One subsystem of 1327635.0 (lanl/friendlyNets), a genome-scale metabolic model of Sphingomonas psychrotolerans: 9 reactions and 8 genes.
The model file names no subsystems; reactions are grouped by the subsystem or pathway that their identifiers have in BiGG, VMH, KEGG or MetaCyc, so a group may be only a fragment of its pathway.

1. UDPglucose 4-epimerase, EC 5.1.3.2
   UDP-glucose <=> UDP-galactose  (cytosol)
   Genes: WP_199560161.1 or WP_100283231.1 or WP_100283923.1

2. UDP-D-galactopyranose furanomutase, EC 5.4.99.9
   UDP-galactose <=> UDP-D-galacto-1,4-furanose  (cytosol)
   Genes: WP_233503497.1

3. ATP:2-dehydro-3-deoxy-galactonokinase, EC 2.7.1.178, 2.7.1.58
   2-Dehydro-3-deoxy-D-galactonate + ATP => 2-Dehydro-3-deoxy-D-galactonate 6-phosphate + ADP + H+  (cytosol)
   Genes: WP_100282194.1

4. 2-dehydro-3-deoxy-D-galactonate-6-phosphate D-glyceraldehyde-3-phosphate-lyase (pyruvate-forming), EC 4.1.2.21, 4.1.2.55
   2-Dehydro-3-deoxy-D-galactonate 6-phosphate <=> Pyruvate + Glyceraldehyde3-phosphate  (cytosol)
   Genes: WP_100282193.1

5. N-Acetyl-D-galactosamine 6-phosphate amidohydrolase, EC 3.5.1.25
   N-Acetyl-D-galactosamine 6-phosphate + H2O <=> D-Galactosamine 6-phosphate + Acetate  (cytosol)
   Genes: WP_100281657.1

6. a-galactosidase (stachyose), EC 3.2.1.22
   Stachyose + H2O => Galactose + Melitose  (cytosol)
   Genes: WP_233503601.1

7. melibiose galactohydrolase, EC 3.2.1.22
   Melibiose + H2O <=> D-Glucose + Galactose  (cytosol)
   Genes: WP_233503601.1

8. Raffinose galactohydrolase, EC 3.2.1.22
   Melitose + H2O => Sucrose + Galactose  (cytosol)
   Genes: WP_233503601.1

9. rxn03838, EC 3.2.1.22
   Manninotriose + H2O => Galactose + Melibiose  (cytosol)
   Genes: WP_233503601.1

Genes: WP_199560161.1, WP_100283231.1, WP_100283923.1, WP_100282194.1, WP_233503497.1, WP_233503601.1, WP_100281657.1, WP_100282193.1

Subsystem: Galactose metabolism